One subsystem of AGORA2 Pseudomonas stutzeri 28a24, a genome-scale metabolic model of Pseudomonas stutzeri 28a24, version 2.01: 9 reactions and 18 genes.
Reactions are grouped by the subsystem they have in other AGORA2 strains.

- 2 ATP + L-glutamine + H2O + Bicarbonate -> 2 ADP + Carbamoyl phosphate + L-glutamate + 2 H+ + phosphate in the cytoplasm. Carbamoyl-Phosphate Synthase (Glutamine-Hydrolysing) (EC 6.3.5.5), encoded by Pseudomonas_stutzeri_28a24__.RAST.CDS.931 and Pseudomonas_stutzeri_28a24__.RAST.CDS.932. Rhea 18636; KEGG R00575; MetaNetX MNXR96485.
- L-aspartate + Carbamoyl phosphate -> N-Carbamoyl-L-aspartate + H+ + phosphate in the cytoplasm. aspartate carbamoyltransferase (EC 2.1.3.2), encoded by Pseudomonas_stutzeri_28a24__.RAST.CDS.3995. Rhea 20016; KEGG R01397; MetaNetX MNXR96080.
- (S)-dihydroorotate + H2O <-> N-Carbamoyl-L-aspartate + H+ in the cytoplasm. Dihydroorotase (EC 3.5.2.3), encoded by Pseudomonas_stutzeri_28a24__.RAST.CDS.3996 or Pseudomonas_stutzeri_28a24__.RAST.CDS.1092. Rhea 24299; KEGG R01993; MetaNetX MNXR97428.
- ATP + L-glutamine + H2O + UTP -> ADP + CTP + L-glutamate + 2 H+ + phosphate in the cytoplasm. CTP Synthase (Glutamine) (EC 6.3.4.2), encoded by Pseudomonas_stutzeri_28a24__.RAST.CDS.1308. Rhea 26429; KEGG R00573; MetaNetX MNXR96945.
- (S)-dihydroorotate + Ubiquinone-8 -> Orotate + Ubiquinol-8 in the cytoplasm. dihydoorotic acid dehydrogenase (quinone8) (EC 1.3.5.2), encoded by Pseudomonas_stutzeri_28a24__.RAST.CDS.2644. MetaNetX MNXR68704.
- Orotate + 5-Phospho-alpha-D-ribose 1-diphosphate -> Orotidine 5-phosphate + Diphosphate in the cytoplasm. Orotidine-5-phosphate pyrophosphate phosphoribosyltransferase (EC 2.4.2.10), encoded by Pseudomonas_stutzeri_28a24__.RAST.CDS.422. MetaNetX MNXR69599.
- H+ + Orotidine 5-phosphate -> CO2 + UMP in the cytoplasm. Orotidine-5-Phosphate Decarboxylase (EC 4.1.1.23), encoded by Pseudomonas_stutzeri_28a24__.RAST.CDS.2896. Rhea 11599; KEGG R00965; MetaNetX MNXR102190.
- (S)-dihydroorotate + Menaquinone 8 -> Menaquinol 8 + Orotate in the cytoplasm. dihydroorotic acid (menaquinone-8) (EC 1.3.5.2), encoded by Pseudomonas_stutzeri_28a24__.RAST.CDS.2644. MetaNetX MNXR26702.
- alpha-D-Ribose 5-phosphate + uracil <-> H2O + Pseudouridine 5-phosphate in the cytoplasm. yUMP synthetase (EC 4.2.1.70), encoded by (Pseudomonas_stutzeri_28a24__.RAST.CDS.946 and (Pseudomonas_stutzeri_28a24__.RAST.CDS.1218 or Pseudomonas_stutzeri_28a24__.RAST.CDS.2712)) or (Pseudomonas_stutzeri_28a24__.RAST.CDS.3729 and Pseudomonas_stutzeri_28a24__.RAST.CDS.1391 and Pseudomonas_stutzeri_28a24__.RAST.CDS.3611 and Pseudomonas_stutzeri_28a24__.RAST.CDS.1153 and Pseudomonas_stutzeri_28a24__.RAST.CDS.1620 and Pseudomonas_stutzeri_28a24__.RAST.CDS.2502). MetaNetX MNXR70083.

Genes: Pseudomonas_stutzeri_28a24__.RAST.CDS.3995, Pseudomonas_stutzeri_28a24__.RAST.CDS.931, Pseudomonas_stutzeri_28a24__.RAST.CDS.932, Pseudomonas_stutzeri_28a24__.RAST.CDS.1308, Pseudomonas_stutzeri_28a24__.RAST.CDS.2644, Pseudomonas_stutzeri_28a24__.RAST.CDS.3996, Pseudomonas_stutzeri_28a24__.RAST.CDS.1092, Pseudomonas_stutzeri_28a24__.RAST.CDS.2896, Pseudomonas_stutzeri_28a24__.RAST.CDS.422, Pseudomonas_stutzeri_28a24__.RAST.CDS.946, Pseudomonas_stutzeri_28a24__.RAST.CDS.1218, Pseudomonas_stutzeri_28a24__.RAST.CDS.2712, Pseudomonas_stutzeri_28a24__.RAST.CDS.3729, Pseudomonas_stutzeri_28a24__.RAST.CDS.1391, Pseudomonas_stutzeri_28a24__.RAST.CDS.3611, Pseudomonas_stutzeri_28a24__.RAST.CDS.1153, Pseudomonas_stutzeri_28a24__.RAST.CDS.1620, Pseudomonas_stutzeri_28a24__.RAST.CDS.2502

Subsystem: Pyrimidine synthesis